Microbial metabolism in diverse environments - Drosophila persimilis
KEGG pathway dpe01120
Organism: Drosophila persimilis (Eukaryotes > Animals > Insects > Diptera)
Genes are placed on KEGG's reference pathway by orthology. The organism may not use every step.
Class: Pathway map

Pentose phosphate pathway (Pentose phosphate cycle) (module M00004, complete in this genome):
Step 1: beta-D-Glucose 6-phosphate <=> D-Glucono-1,5-lactone 6-phosphate. beta-D-Glucose 6-phosphate + NADP+ <=> D-Glucono-1,5-lactone 6-phosphate + NADPH + H+ (R02736, EC 1.1.1.363, 1.1.1.49). Catalysed by glucose-6-phosphate 1-dehydrogenase: Zw (6600741), 6602186. Alternatively: beta-D-Glucose 6-phosphate + NAD+ <=> D-Glucono-1,5-lactone 6-phosphate + NADH + H+ (R10907, EC 1.1.1.363). Catalysed by glucose-6-phosphate 1-dehydrogenase: Zw, 6602186.
Step 2: D-Glucono-1,5-lactone 6-phosphate <=> 6-Phospho-D-gluconate. D-Glucono-1,5-lactone 6-phosphate + H2O <=> 6-Phospho-D-gluconate (R02035, EC 3.1.1.31). Catalysed by 6-phosphogluconolactonase: 6596897.
Step 3: 6-Phospho-D-gluconate <=> D-Ribulose 5-phosphate. 6-Phospho-D-gluconate + NADP+ <=> D-Ribulose 5-phosphate + CO2 + NADPH + H+ (R01528, EC 1.1.1.44). Catalysed by 6-phosphogluconate dehydrogenase: Pgd (6596889). Alternatively: 6-Phospho-D-gluconate + NAD+ <=> D-Ribulose 5-phosphate + CO2 + NADH + H+ (R10221, EC 1.1.1.343). Catalysed by 6-phosphogluconate dehydrogenase: Pgd.
Step 4: D-Ribulose 5-phosphate <=> D-Xylulose 5-phosphate (R01529, EC 5.1.3.1). Catalysed by ribulose-phosphate 3-epimerase: Rpe (6602066).
Step 5: From the product of step 3: D-Ribulose 5-phosphate <=> D-Ribose 5-phosphate. D-Ribose 5-phosphate <=> D-Ribulose 5-phosphate (R01056, EC 5.3.1.6). Catalysed by ribose 5-phosphate isomerase A: Rpi (6590461).
Step 6: D-Ribose 5-phosphate + D-Xylulose 5-phosphate <=> Sedoheptulose 7-phosphate + D-Glyceraldehyde 3-phosphate. Sedoheptulose 7-phosphate + D-Glyceraldehyde 3-phosphate <=> D-Ribose 5-phosphate + D-Xylulose 5-phosphate (R01641, EC 2.2.1.1). Catalysed by transketolase: 6588607.
Step 7: Sedoheptulose 7-phosphate + D-Glyceraldehyde 3-phosphate <=> D-Erythrose 4-phosphate + D-Fructose 6-phosphate (R08575, EC 2.2.1.2). Catalysed by transaldolase: Taldo (6589965).
Step 8: D-Erythrose 4-phosphate + D-Xylulose 5-phosphate <=> D-Fructose 6-phosphate + D-Glyceraldehyde 3-phosphate. D-Fructose 6-phosphate + D-Glyceraldehyde 3-phosphate <=> D-Erythrose 4-phosphate + D-Xylulose 5-phosphate (R01067, EC 2.2.1.1). Catalysed by transketolase: 6588607.
Step 9: D-Fructose 6-phosphate <=> alpha-D-Glucose 6-phosphate. alpha-D-Glucose 6-phosphate <=> D-Fructose 6-phosphate (R13199, EC 5.3.1.9). Catalysed by glucose-6-phosphate isomerase: Pgi (6590856).
Step 10: alpha-D-Glucose 6-phosphate <=> beta-D-Glucose 6-phosphate (R02739, EC 5.1.3.15, 5.3.1.9). Catalysed by glucose-6-phosphate 1-epimerase: 6597949; glucose-6-phosphate isomerase: Pgi.

Reductive pentose phosphate cycle (Calvin cycle) (module M00165, partly present):
Step 1: CO2 + D-Ribulose 1,5-bisphosphate <=> 3-Phospho-D-glycerate. Reaction R00024. No gene is listed for this step.
Step 2: 3-Phospho-D-glycerate <=> 3-Phospho-D-glyceroyl phosphate. ATP + 3-Phospho-D-glycerate <=> ADP + 3-Phospho-D-glyceroyl phosphate (R01512, EC 2.7.2.3). Catalysed by phosphoglycerate kinase: 6596373, Pgk (6596374).
Step 3: 3-Phospho-D-glyceroyl phosphate <=> D-Glyceraldehyde 3-phosphate. D-Glyceraldehyde 3-phosphate + Orthophosphate + NAD+ <=> 3-Phospho-D-glyceroyl phosphate + NADH + H+ (R01061, EC 1.2.1.12). Catalysed by glyceraldehyde 3-phosphate dehydrogenase (phosphorylating): 6590420, 6603448.
Step 4: D-Glyceraldehyde 3-phosphate <=> Glycerone phosphate (R01015, EC 5.3.1.1). Catalysed by triosephosphate isomerase (TIM): Tpi (6595048).
Step 5: D-Glyceraldehyde 3-phosphate + Glycerone phosphate <=> D-Fructose 1,6-bisphosphate. D-Fructose 1,6-bisphosphate <=> Glycerone phosphate + D-Glyceraldehyde 3-phosphate (R01068, EC 4.1.2.13). Catalysed by fructose-bisphosphate aldolase, class I: 6591652, Ald1 (6591913).
Step 6: D-Fructose 1,6-bisphosphate <=> D-Fructose 6-phosphate. D-Fructose 1,6-bisphosphate + H2O <=> D-Fructose 6-phosphate + Orthophosphate (R00762, EC 3.1.3.11). Catalysed by fructose-1,6-bisphosphatase I: fbp (6593383).
Step 7: D-Fructose 6-phosphate + D-Glyceraldehyde 3-phosphate <=> D-Erythrose 4-phosphate + D-Xylulose 5-phosphate. Reaction R01067 (6588607), as in step 8 of module M00004.
Step 8: D-Erythrose 4-phosphate + Glycerone phosphate <=> Sedoheptulose 1,7-bisphosphate. Sedoheptulose 1,7-bisphosphate <=> Glycerone phosphate + D-Erythrose 4-phosphate (R01829, EC 4.1.2.13). Catalysed by fructose-bisphosphate aldolase, class I: 6591652, Ald1.
Step 9: From the product of step 7: D-Erythrose 4-phosphate + D-Fructose 6-phosphate <=> Sedoheptulose 7-phosphate + D-Glyceraldehyde 3-phosphate. Reaction R08575 (Taldo), as in step 7 of module M00004.
Step 10: From the product of step 8: Sedoheptulose 1,7-bisphosphate <=> Sedoheptulose 7-phosphate. Reaction R01845. No gene is listed for this step.
Step 11: Sedoheptulose 7-phosphate + D-Glyceraldehyde 3-phosphate <=> D-Ribose 5-phosphate + D-Xylulose 5-phosphate. Reaction R01641 (6588607), as in step 6 of module M00004.
Step 12: D-Ribose 5-phosphate <=> D-Ribulose 5-phosphate. Reaction R01056 (Rpi), as in step 5 of module M00004.
Step 13: From the product of step 11: D-Xylulose 5-phosphate <=> D-Ribulose 5-phosphate. Reaction R01529 (Rpe), as in step 4 of module M00004.
Step 14: D-Ribulose 5-phosphate <=> D-Ribulose 1,5-bisphosphate. Reaction R01523. No gene is listed for this step.

Further reactions:
- Acetyl-CoA <=> Malonyl-CoA. ATP + Acetyl-CoA + HCO3- <=> ADP + Orthophosphate + Malonyl-CoA (R00742, EC 6.4.1.2). Catalysed by acetyl-CoA carboxylase / biotin carboxylase 1: ACC (6590554).
- 3-Hydroxypropionyl-CoA <=> Propenoyl-CoA. 3-Hydroxypropionyl-CoA <=> Propenoyl-CoA + H2O (R03045, EC 4.2.1.17). Catalysed by enoyl-CoA hydratase: Echs1 (6592438); enoyl-CoA hydratase / long-chain 3-hydroxyacyl-CoA dehydrogenase: Mtpalpha (6589537).
- Succinate <=> Fumarate. Quinone + Succinate <=> Hydroquinone + Fumarate (R02164, EC 1.3.5.1). Catalysed by succinate dehydrogenase (ubiquinone) flavoprotein subunit: SdhA (6591266), SdhAL (6596003); succinate dehydrogenase (ubiquinone) iron-sulfur subunit: SdhB (6590052), SdhBL (6603117); succinate dehydrogenase (ubiquinone) cytochrome b560 subunit: SdhCL (6594075), SdhC (6594484); succinate dehydrogenase (ubiquinone) membrane anchor subunit: SdhD (6587890).
- Fumarate <=> (S)-Malate. (S)-Malate <=> Fumarate + H2O (R01082, EC 4.2.1.2). Catalysed by fumarate hydratase, class II: 113565640, 6595739, 6600225, 6604479.
- Crotonoyl-CoA <=> (S)-3-Hydroxybutanoyl-CoA. (S)-3-Hydroxybutanoyl-CoA <=> Crotonoyl-CoA + H2O (R03026, EC 4.2.1.17). Catalysed by enoyl-CoA hydratase: Echs1; enoyl-CoA hydratase / long-chain 3-hydroxyacyl-CoA dehydrogenase: Mtpalpha.
- Acetoacetyl-CoA <=> Acetyl-CoA. 2 Acetyl-CoA <=> CoA + Acetoacetyl-CoA (R00238, EC 2.3.1.9). Catalysed by acetyl-CoA C-acetyltransferase: Acat1 (6597613), Acat2 (6601016).
- Pyruvate <=> Oxaloacetate. ATP + Pyruvate + HCO3- <=> ADP + Orthophosphate + Oxaloacetate (R00344, EC 6.4.1.1). Catalysed by pyruvate carboxylase: PCB (6600943).
- Oxaloacetate <=> (S)-Malate. (S)-Malate + NAD+ <=> Oxaloacetate + NADH + H+ (R00342, EC 1.1.1.37). Catalysed by malate dehydrogenase: Mdh1 (6588726); malate dehydrogenase: 113566279, 6590775, Mdh2 (6594185), 6595806, 6597787.
- 2-Oxoglutarate <=> Isocitrate. Isocitrate + NADP+ <=> 2-Oxoglutarate + CO2 + NADPH + H+ (R00267, EC 1.1.1.42). Catalysed by isocitrate dehydrogenase: Idh (6601212).
- Isocitrate <=> cis-Aconitate. Isocitrate <=> cis-Aconitate + H2O (R01900, EC 4.2.1.3). Catalysed by aconitate hydratase: Irp-1A (6587701), Irp-1B (6588160), mAcon1 (6593669), mAcon2 (6594077).
- cis-Aconitate <=> Citrate. Citrate <=> cis-Aconitate + H2O (R01325, EC 4.2.1.3). Catalysed by aconitate hydratase: Irp-1A, Irp-1B, mAcon1, mAcon2.
- Citrate <=> Acetyl-CoA. ATP + Citrate + CoA <=> ADP + Orthophosphate + Acetyl-CoA + Oxaloacetate (R00352, EC 2.3.3.8). Catalysed by ATP citrate (pro-S)-lyase: ATPCL (6601350).
- Oxaloacetate + Acetyl-CoA <=> Citrate. Citrate + CoA <=> Acetyl-CoA + H2O + Oxaloacetate (R00351, EC 2.3.3.1). Catalysed by citrate synthase: 6591859, kdn (6600033).
- Isocitrate <=> Oxalosuccinate. Isocitrate + NADP+ <=> Oxalosuccinate + NADPH + H+ (R01899, EC 1.1.1.42). Catalysed by isocitrate dehydrogenase: Idh.
- Oxalosuccinate <=> 2-Oxoglutarate. Oxalosuccinate <=> 2-Oxoglutarate + CO2 (R00268, EC 1.1.1.42). Catalysed by isocitrate dehydrogenase: Idh.
- 2-Oxoglutarate <=> L-Glutamate. L-Glutamate + NADP+ + H2O <=> 2-Oxoglutarate + Ammonia + NADPH + H+ (R00248, EC 1.4.1.3). Catalysed by glutamate dehydrogenase (NAD(P)+): Gdh (6587354), bb8 (6587982), 6603754.
- Glutaryl-CoA <=> Crotonoyl-CoA. Glutaryl-CoA + Electron-transferring flavoprotein <=> Crotonoyl-CoA + Reduced electron-transferring flavoprotein + CO2 (R02488, EC 1.3.8.6). Catalysed by glutaryl-CoA dehydrogenase: 6593775.
- Glycine <=> L-Serine. 5,10-Methylenetetrahydrofolate + Glycine + H2O <=> Tetrahydrofolate + L-Serine (R00945, EC 2.1.2.1). Catalysed by glycine hydroxymethyltransferase: Shmt (6599237).
- L-Serine <=> Hydroxypyruvate. L-Serine + Glyoxylate <=> Hydroxypyruvate + Glycine (R00588, EC 2.6.1.45). Catalysed by alanine-glyoxylate transaminase / serine-glyoxylate transaminase / serine-pyruvate transaminase: Agxt (6596914).
- Hydroxypyruvate <=> D-Glycerate. D-Glycerate + NAD+ <=> Hydroxypyruvate + NADH + H+ (R01388, EC 1.1.1.81). Catalysed by glyoxylate/hydroxypyruvate reductase: 6588305, 6589111, 6589112.
- D-Glycerate <=> 2-Phospho-D-glycerate. D-Glycerate + ATP <=> 2-Phospho-D-glycerate + ADP (R08572, EC 2.7.1.165). Catalysed by glycerate 2-kinase: 6596482.
- 2-Phospho-D-glycerate <=> Phosphoenolpyruvate. 2-Phospho-D-glycerate <=> Phosphoenolpyruvate + H2O (R00658, EC 4.2.1.11). Catalysed by enolase 1/2/3: Eno (6589817).
- 5-Carboxy-2-pentenoyl-CoA <=> (3S)-3-Hydroxyadipyl-CoA. 5-Carboxy-2-pentenoyl-CoA + H2O <=> (3S)-3-Hydroxyadipyl-CoA (R06942, EC 4.2.1.17). Catalysed by enoyl-CoA hydratase: Echs1; enoyl-CoA hydratase / long-chain 3-hydroxyacyl-CoA dehydrogenase: Mtpalpha.
- Oxaloacetate <=> L-Aspartate. L-Aspartate + 2-Oxoglutarate <=> Oxaloacetate + L-Glutamate (R00355, EC 2.6.1.1). Catalysed by aspartate aminotransferase, cytoplasmic: 6589412, Got1 (6600975); aspartate aminotransferase, mitochondrial: Got2 (6588950).
- Pyruvate <=> L-Alanine. L-Alanine + 2-Oxoglutarate <=> Pyruvate + L-Glutamate (R00258, EC 2.6.1.2). Catalysed by alanine transaminase: 6604509.
- Acetate <=> Acetyl-CoA. ATP + Acetate + CoA <=> AMP + Diphosphate + Acetyl-CoA (R00235, EC 6.2.1.1). Catalysed by acetyl-CoA synthetase: AcCoAS (6601138).
- Formate + Tetrahydrofolate <=> 10-Formyltetrahydrofolate. Tetrahydrofolate + Formate + ATP <=> ADP + Orthophosphate + 10-Formyltetrahydrofolate (R00943, EC 6.3.4.3). Catalysed by methylenetetrahydrofolate dehydrogenase (NADP+) / methenyltetrahydrofolate cyclohydrolase / formyltetrahydrofolate synthetase: pug (6594045).
- 10-Formyltetrahydrofolate <=> 5,10-Methenyltetrahydrofolate. 5,10-Methenyltetrahydrofolate + H2O <=> 10-Formyltetrahydrofolate + H+ (R01655, EC 3.5.4.9). Catalysed by methylenetetrahydrofolate dehydrogenase (NADP+) / methenyltetrahydrofolate cyclohydrolase / formyltetrahydrofolate synthetase: pug.
- 5,10-Methenyltetrahydrofolate <=> 5,10-Methylenetetrahydrofolate. 5,10-Methylenetetrahydrofolate + NADP+ <=> 5,10-Methenyltetrahydrofolate + NADPH (R01220, EC 1.5.1.5). Catalysed by methylenetetrahydrofolate dehydrogenase (NADP+) / methenyltetrahydrofolate cyclohydrolase / formyltetrahydrofolate synthetase: pug.
- (2R)-3-Sulfolactate <=> 3-Sulfopyruvate. (2R)-3-Sulfolactate + NAD+ <=> 3-Sulfopyruvate + NADH + H+ (R07136, EC 1.1.1.37). Catalysed by malate dehydrogenase: Mdh1; malate dehydrogenase: 113566279, 6590775, Mdh2, 6595806, 6597787.
- 3-Oxopropanoate <=> Acetyl-CoA. 3-Oxopropanoate + CoA + NAD+ <=> Acetyl-CoA + CO2 + NADH + H+ (R00705, EC 1.2.1.18, 1.2.1.27). Catalysed by malonate-semialdehyde dehydrogenase (acetylating) / methylmalonate-semialdehyde dehydrogenase: 6598146.
- 3-Oxopropanoate <=> Acetyl-CoA. 3-Oxopropanoate + CoA + NADP+ <=> Acetyl-CoA + CO2 + NADPH + H+ (R00706, EC 1.2.1.18). Catalysed by malonate-semialdehyde dehydrogenase (acetylating) / methylmalonate-semialdehyde dehydrogenase: 6598146.
- D-Fructose 6-phosphate <=> D-Fructose 1,6-bisphosphate. ATP + D-Fructose 6-phosphate <=> ADP + D-Fructose 1,6-bisphosphate (R00756, EC 2.7.1.11). Catalysed by 6-phosphofructokinase 1: Pfk (6593013).
- (S)-Malate <=> Pyruvate + CO2. (S)-Malate + NADP+ <=> Pyruvate + CO2 + NADPH + H+ (R00216, EC 1.1.1.40). Catalysed by malate dehydrogenase (oxaloacetate-decarboxylating)(NADP+): Men-b (6587197), Men (6587322), 6589941, 6589945, 6589946.
- Sulfate <=> Adenylyl sulfate. ATP + Sulfate <=> Diphosphate + Adenylyl sulfate (R00529, EC 2.7.7.4). Catalysed by 3'-phosphoadenosine 5'-phosphosulfate synthase: Papss (6602299).
- Adenylyl sulfate <=> 3'-Phosphoadenylyl sulfate. ATP + Adenylyl sulfate <=> ADP + 3'-Phosphoadenylyl sulfate (R00509, EC 2.7.1.25). Catalysed by 3'-phosphoadenosine 5'-phosphosulfate synthase: Papss.
- Acetaldehyde <=> Acetate. Acetaldehyde + NAD+ + H2O <=> Acetate + NADH + H+ (R00710, EC 1.2.1.3). Catalysed by aldehyde dehydrogenase (NAD+): 6588193, 6593373, 6593374; aldehyde dehydrogenase family 7 member A1: Aldh7A1 (6602384).
- Glycolate <=> Glyoxylate. Glycolate + NADP+ <=> Glyoxylate + NADPH + H+ (R00465, EC 1.1.1.79). Catalysed by glyoxylate/hydroxypyruvate reductase: 6588305, 6589111, 6589112.
- Glycolate <=> Glyoxylate. Glycolate + Oxygen <=> Glyoxylate + Hydrogen peroxide (R00475, EC 1.1.3.15). Catalysed by (S)-2-hydroxy-acid oxidase: Hao (6602072).
- 3-Hydroxypropanoate <=> 3-Oxopropanoate. 3-Hydroxypropanoate + NAD+ <=> 3-Oxopropanoate + NADH + H+ (R01608, EC 1.1.1.59). Catalysed by 3-hydroxyisobutyrate/3-hydroxypropionate dehydrogenase: 6591227.
- Succinate <=> Succinyl-CoA. ITP + Succinate + CoA <=> IDP + Orthophosphate + Succinyl-CoA (R00727, EC 6.2.1.4). Catalysed by succinyl-CoA synthetase alpha subunit: Scsalpha1 (6595855), Scsalpha2 (6596654); succinyl-CoA synthetase beta subunit: ScsbetaA (6591489), ScsbetaG (6600305).
- Fumarate + Acetoacetate <=> 4-Fumarylacetoacetate. Acetoacetate + Fumarate <=> 4-Fumarylacetoacetate + H2O (R01364, EC 3.7.1.2). Catalysed by fumarylacetoacetase: Faa (6603299).
- Pyruvate <=> Phosphoenolpyruvate. ATP + Pyruvate <=> ADP + Phosphoenolpyruvate (R00200, EC 2.7.1.40). Catalysed by pyruvate kinase: 6587625, 6587630, 6595770, 6601401, 6603376.
- Pyruvate <=> Acetyl-CoA. Pyruvate + CoA + NAD+ <=> Acetyl-CoA + CO2 + NADH + H+ (R00209, EC 1.2.1.104). Catalysed by pyruvate dehydrogenase E1 component subunit alpha: 6588853, Pdha (6597347), 6597348; pyruvate dehydrogenase E1 component subunit beta: Pdhb (6587419); dihydrolipoyl dehydrogenase: 6598891; pyruvate dehydrogenase E2 component (dihydrolipoyllysine-residue acetyltransferase): muc (6593639).
- Succinate semialdehyde <=> Succinate. Succinate semialdehyde + NAD+ + H2O <=> Succinate + NADH + H+ (R00713, EC 1.2.1.24). Catalysed by succinate-semialdehyde dehydrogenase: Ssadh (6591855).
- Oxaloacetate <=> Phosphoenolpyruvate. GTP + Oxaloacetate <=> GDP + Phosphoenolpyruvate + CO2 (R00431, EC 4.1.1.32). Catalysed by phosphoenolpyruvate carboxykinase (GTP): Pepck1 (6592331), Pepck2 (6592332).
- Oxaloacetate <=> Phosphoenolpyruvate. ITP + Oxaloacetate <=> IDP + Phosphoenolpyruvate + CO2 (R00726, EC 4.1.1.32). Catalysed by phosphoenolpyruvate carboxykinase (GTP): Pepck1, Pepck2.
- L-Glutamate <=> L-Glutamine. 2 L-Glutamate + NAD+ <=> L-Glutamine + 2-Oxoglutarate + NADH + H+ (R00093, EC 1.4.1.14). Catalysed by glutamate synthase (NADH): 6601003.
- L-Glutamate <=> 2-Oxoglutarate. L-Glutamate + NAD+ + H2O <=> 2-Oxoglutarate + Ammonia + NADH + H+ (R00243, EC 1.4.1.3). Catalysed by glutamate dehydrogenase (NAD(P)+): Gdh, bb8, 6603754.
- 2-Oxoglutarate <=> Succinyl-CoA. 2-Oxoglutarate + CoA + NAD+ <=> Succinyl-CoA + CO2 + NADH + H+ (R08549, EC 1.2.1.105). Catalysed by 2-oxoglutarate dehydrogenase E1 component: Nc73EF (6600538), 6600630; dihydrolipoyl dehydrogenase: 6598891; 2-oxoglutarate dehydrogenase E2 component (dihydrolipoamide succinyltransferase): 6594612.
- L-Glutamate <=> 4-Aminobutanoate. L-Glutamate <=> 4-Aminobutanoate + CO2 (R00261, EC 4.1.1.15). Catalysed by glutamate decarboxylase: Gad1 (6603300).
- 4-Aminobutanoate <=> Succinate semialdehyde. 4-Aminobutanoate + 2-Oxoglutarate <=> Succinate semialdehyde + L-Glutamate (R01648, EC 2.6.1.19). Catalysed by 4-aminobutyrate aminotransferase / (S)-3-amino-2-methylpropionate transaminase: Gabat (6603329).
- L-Glutamate <=> L-Glutamyl-tRNA(Glu). tRNA(Glu) + L-Glutamate + ATP <=> L-Glutamyl-tRNA(Glu) + Diphosphate + AMP (R05578, EC 6.1.1.17). Catalysed by glutamyl-tRNA synthetase: GluRS-m (6599718); bifunctional glutamyl/prolyl-tRNA synthetase: GluProRS (6587338).
- 5-Aminolevulinate <=> Porphobilinogen. 2 5-Aminolevulinate <=> Porphobilinogen + 2 H2O (R00036, EC 4.2.1.24). Catalysed by porphobilinogen synthase: 6596080.
- Porphobilinogen <=> Hydroxymethylbilane. 4 Porphobilinogen + H2O <=> Hydroxymethylbilane + 4 Ammonia (R00084, EC 2.5.1.61). Catalysed by hydroxymethylbilane synthase: l(3)02640 (6601029).
- Hydroxymethylbilane <=> Uroporphyrinogen III. Hydroxymethylbilane <=> Uroporphyrinogen III + H2O (R03165, EC 4.2.1.75). Catalysed by uroporphyrinogen-III synthase: Uros2 (6592109), Uros1 (6597300).
- Isocitrate <=> 2-Oxoglutarate. Isocitrate + NAD+ <=> 2-Oxoglutarate + CO2 + NADH + H+ (R00709, EC 1.1.1.41). Catalysed by isocitrate dehydrogenase (NAD+): Idh3b (6588076), 6590710, Idh3g (6592005), Idh3a (6597681), 6601282, 6604362.
- 3-Phospho-D-glycerate <=> 3-Phosphonooxypyruvate. 3-Phospho-D-glycerate + NAD+ <=> 3-Phosphonooxypyruvate + NADH + H+ (R01513, EC 1.1.1.95). Catalysed by D-3-phosphoglycerate dehydrogenase / 2-oxoglutarate reductase: 6589723.
- D-Ribose 5-phosphate <=> 5-Phospho-alpha-D-ribose 1-diphosphate. ATP + D-Ribose 5-phosphate <=> AMP + 5-Phospho-alpha-D-ribose 1-diphosphate (R01049, EC 2.7.6.1). Catalysed by ribose-phosphate pyrophosphokinase: 6589664, Prps (6601935).
- L-2-Aminoadipate 6-semialdehyde <=> L-2-Aminoadipate. L-2-Aminoadipate 6-semialdehyde + NAD+ + H2O <=> L-2-Aminoadipate + NADH + H+ (R03102, EC 1.2.1.31). Catalysed by aldehyde dehydrogenase family 7 member A1: Aldh7A1.
- L-2-Aminoadipate 6-semialdehyde <=> L-2-Aminoadipate. L-2-Aminoadipate 6-semialdehyde + NADP+ + H2O <=> L-2-Aminoadipate + NADPH + H+ (R03103, EC 1.2.1.31). Catalysed by aldehyde dehydrogenase family 7 member A1: Aldh7A1.
- L-Serine <=> 5,10-Methylenetetrahydromethanopterin. L-Serine + 5,6,7,8-Tetrahydromethanopterin <=> 5,10-Methylenetetrahydromethanopterin + Glycine + H2O (R09099, EC 2.1.2.1). Catalysed by glycine hydroxymethyltransferase: Shmt.
- 2-Phospho-D-glycerate <=> 3-Phospho-D-glycerate (R01518, EC 5.4.2.11). Catalysed by 2,3-bisphosphoglycerate-dependent phosphoglycerate mutase: 6587448, 6587541, 6591579.
- alpha-D-Glucose 6-phosphate <=> beta-D-Fructose 6-phosphate (R02740, EC 5.3.1.9). Catalysed by glucose-6-phosphate isomerase: Pgi.
- Homogentisate <=> 4-Maleylacetoacetate. Homogentisate + Oxygen <=> 4-Maleylacetoacetate (R02519, EC 1.13.11.5). Catalysed by homogentisate 1,2-dioxygenase: hgo (6589720).
- 4-Maleylacetoacetate <=> 4-Fumarylacetoacetate (R03181, EC 5.2.1.2). Catalysed by maleylacetoacetate isomerase: 6595144, 6595145.
- 3-Fumarylpyruvate <=> Fumarate + Pyruvate. 3-Fumarylpyruvate + H2O <=> Fumarate + Pyruvate (R01085, EC 3.7.1.5). Catalysed by acylpyruvate hydrolase: 6591414.
- S-(Hydroxymethyl)glutathione <=> S-Formylglutathione. S-(Hydroxymethyl)glutathione + NAD+ <=> S-Formylglutathione + NADH + H+ (R06983, EC 1.1.1.284). Catalysed by S-(hydroxymethyl)glutathione dehydrogenase / alcohol dehydrogenase: Fdh (6594021).
- S-Formylglutathione <=> Formate. S-Formylglutathione + H2O <=> Formate + Glutathione (R00527, EC 3.1.2.12). Catalysed by S-formylglutathione hydrolase: 6594207.
- 5-Methyltetrahydrofolate <=> 5,10-Methylenetetrahydrofolate. 5-Methyltetrahydrofolate + NADP+ <=> 5,10-Methylenetetrahydrofolate + NADPH + H+ (R01224, EC 1.5.1.53). Catalysed by methylenetetrahydrofolate reductase (NADPH): 6598998.
- Xanthine <=> Urate. Xanthine + NAD+ + H2O <=> Urate + NADH + H+ (R02103, EC 1.17.1.4). Catalysed by xanthine dehydrogenase/oxidase: ry (6587207), 6590894, 6594489, 6594490, AOX2 (6594491), AOX3 (6594492), 6594493.
- Urate <=> 5-Hydroxyisourate. Urate + Oxygen + H2O <=> 5-Hydroxyisourate + Hydrogen peroxide (R02106, EC 1.7.3.3). Catalysed by urate oxidase: 113565904, Uro (6589893).
- 5-Hydroxyisourate <=> 5-Hydroxy-2-oxo-4-ureido-2,5-dihydro-1H-imidazole-5-carboxylate. 5-Hydroxyisourate + H2O <=> 5-Hydroxy-2-oxo-4-ureido-2,5-dihydro-1H-imidazole-5-carboxylate (R06601, EC 3.5.2.17). Catalysed by 5-hydroxyisourate hydrolase: 6602101.
- (S)-Allantoin <=> Allantoate. (S)-Allantoin + H2O <=> Allantoate (R02425, EC 3.5.2.5). Catalysed by allantoinase: 6601756.
- Ammonia <=> L-Glutamine. ATP + L-Glutamate + Ammonia <=> ADP + Orthophosphate + L-Glutamine (R00253, EC 6.3.1.2). Catalysed by glutamine synthetase: Gs1 (6595600), Gs2 (6599188).
- 1,3,7-Trimethyluric acid <=> 3,6,8-Trimethylallantoin. 1,3,7-Trimethyluric acid + Oxygen + 2 H2O <=> 3,6,8-Trimethylallantoin + CO2 + Hydrogen peroxide (R07981, EC 1.7.3.3). Catalysed by urate oxidase: 113565904, Uro.
- 3'-Phosphoadenylyl sulfate <=> Adenylyl sulfate. 3'-Phosphoadenylyl sulfate + H2O <=> Adenylyl sulfate + Orthophosphate (R00508, EC 3.1.3.7). Catalysed by 3'(2'), 5'-bisphosphate nucleotidase: 6588642; Golgi-resident PAP phosphatase: 6600201.
- Sulfite <=> Sulfate. Sulfite + Oxygen + H2O <=> Sulfate + Hydrogen peroxide (R00533, EC 1.8.3.1). Catalysed by sulfite oxidase: shop (6603099).
- Hydrogen sulfide <=> S-Sulfanylglutathione. Hydrogen sulfide + Glutathione + Quinone <=> S-Sulfanylglutathione + Hydroquinone (R11929, EC 1.8.5.8). Catalysed by eukaryotic sulfide quinone oxidoreductase: Sqor (6601902).
- S-Sulfanylglutathione <=> Sulfite. S-Sulfanylglutathione + Oxygen + H2O <=> Glutathione + Sulfite (R08678, EC 1.13.11.18). Catalysed by sulfur dioxygenase: sprt (113565232), 6591053, 6591054.
- Methanethiol <=> Hydrogen sulfide. Methanethiol + Oxygen + H2O <=> Hydrogen sulfide + Formaldehyde + Hydrogen peroxide (R01851, EC 1.8.3.4). Catalysed by methanethiol oxidase: 6587575.
- D-Glucose 1-phosphate <=> UDP-glucose. UTP + D-Glucose 1-phosphate <=> Diphosphate + UDP-glucose (R00289, EC 2.7.7.9). Catalysed by UTP--glucose-1-phosphate uridylyltransferase: UGP (6602718).
- UDP-glucose <=> UDP-glucuronate. UDP-glucose + H2O + 2 NAD+ <=> UDP-glucuronate + 2 NADH + 2 H+ (R00286, EC 1.1.1.22). Catalysed by UDPglucose 6-dehydrogenase: sgl (6603030).
- O-Phospho-L-serine <=> L-Serine. O-Phospho-L-serine + H2O <=> L-Serine + Orthophosphate (R00582, EC 3.1.3.3). Catalysed by phosphoserine phosphatase: aay (6599633).
- Ethanol <=> Acetaldehyde. Ethanol + NADP+ <=> Acetaldehyde + NADPH + H+ (R00746, EC 1.1.1.2). Catalysed by alcohol dehydrogenase (NADP+): 6587327.
- Ethanol <=> Acetaldehyde. Ethanol + NAD+ <=> Acetaldehyde + NADH + H+ (R00754, EC 1.1.1.1). Catalysed by alcohol dehydrogenase: 6593284; S-(hydroxymethyl)glutathione dehydrogenase / alcohol dehydrogenase: Fdh.
- D-Fructose <=> D-Fructose 1-phosphate. ATP + D-Fructose <=> ADP + D-Fructose 1-phosphate (R00866, EC 2.7.1.3). Catalysed by ketohexokinase: 6595995, 6595996, 6598983, 6598987, 6598990.
- D-Fructose 1-phosphate <=> Glycerone phosphate. D-Fructose 1-phosphate <=> Glycerone phosphate + D-Glyceraldehyde (R02568, EC 4.1.2.13). Catalysed by fructose-bisphosphate aldolase, class I: 6591652, Ald1.
- alpha-D-Glucose <=> beta-D-Glucose (R01602, EC 5.1.3.3). Catalysed by aldose 1-epimerase: 6595738, 6595740, 6598300, 6601471.
- D-Glucono-1,5-lactone <=> D-Gluconic acid. D-Glucono-1,5-lactone + H2O <=> D-Gluconic acid (R01519, EC 3.1.1.17). Catalysed by gluconolactonase: 6598134.
- beta-D-Glucose <=> beta-D-Glucose 6-phosphate. ATP + beta-D-Glucose <=> ADP + beta-D-Glucose 6-phosphate (R01600, EC 2.7.1.1). Catalysed by hexokinase: 113567353, 6591196, 6591646, Hex-t1 (6591647), Hex-A (6599389).
- beta-D-Glucose <=> beta-D-Glucose 6-phosphate. beta-D-Glucose + ADP <=> beta-D-Glucose 6-phosphate + AMP (R09086, EC 2.7.1.147). Catalysed by ADP-dependent glucokinase: 6595753.
- alpha-D-Glucose <=> alpha-D-Glucose 6-phosphate. ATP + alpha-D-Glucose <=> ADP + alpha-D-Glucose 6-phosphate (R01786, EC 2.7.1.1). Catalysed by hexokinase: 113567353, 6591196, 6591646, Hex-t1, Hex-A.
- alpha-D-Glucose <=> alpha-D-Glucose 6-phosphate. alpha-D-Glucose + ADP <=> alpha-D-Glucose 6-phosphate + AMP (R09085, EC 2.7.1.147). Catalysed by ADP-dependent glucokinase: 6595753.
- D-Glucose 1-phosphate <=> alpha-D-Glucose 6-phosphate (R00959, EC 5.4.2.2). Catalysed by phosphoglucomutase: Pgm2a (6592845), Pgm1 (6599805); phosphoglucomutase / phosphopentomutase: 6590752.
- Butanoyl-CoA <=> Crotonoyl-CoA. Butanoyl-CoA + FAD <=> FADH2 + Crotonoyl-CoA (R01175, EC 1.3.8.1). Catalysed by butyryl-CoA dehydrogenase: 6591392, Arc42 (6594625).
- Benzoyl phosphate <=> Benzoate. Benzoyl phosphate + H2O <=> Benzoate + Orthophosphate (R01421, EC 3.6.1.7). Catalysed by acylphosphatase: 6588818, 6592070, 6592110, 6592599, 6596627, 6597410, 6598007.
- Pyridoxamine <=> Pyridoxal. Pyridoxamine + H2O + Oxygen <=> Pyridoxal + Ammonia + Hydrogen peroxide (R01710, EC 1.4.3.5). Catalysed by pyridoxamine 5'-phosphate oxidase: sgll (6594706), 6594707, 6598597.
- Pyridoxine <=> Pyridoxal. Pyridoxine + Oxygen <=> Pyridoxal + Hydrogen peroxide (R01711, EC 1.4.3.5). Catalysed by pyridoxamine 5'-phosphate oxidase: sgll, 6594707, 6598597.
- L-Threonine <=> Glycine. L-Threonine <=> Glycine + Acetaldehyde (R00751, EC 4.1.2.48). Catalysed by threonine aldolase: 6595017.
- (S)-Lactate <=> Pyruvate. (S)-Lactate + NAD+ <=> Pyruvate + NADH + H+ (R00703, EC 1.1.1.27). Catalysed by L-lactate dehydrogenase: 113566722, 6592651.
- epsilon-Caprolactone <=> 6-Hydroxyhexanoic acid. epsilon-Caprolactone + H2O <=> 6-Hydroxyhexanoic acid (R03751, EC 3.1.1.17). Catalysed by gluconolactonase: 6598134.
- 6-Hydroxyhexanoic acid <=> Adipate semialdehyde. 6-Hydroxyhexanoic acid + NADP+ <=> Adipate semialdehyde + NADPH + H+ (R05231, EC 1.1.1.2). Catalysed by alcohol dehydrogenase (NADP+): 6587327.
- 3-Hydroxy-3-(4-methylpent-3-en-1-yl)glutaryl-CoA <=> 7-Methyl-3-oxo-6-octenoyl-CoA. 3-Hydroxy-3-(4-methylpent-3-en-1-yl)glutaryl-CoA <=> 7-Methyl-3-oxo-6-octenoyl-CoA + Acetate (R08090, EC 4.1.3.4). Catalysed by hydroxymethylglutaryl-CoA lyase: 6593418.
- O-Phospho-L-serine <=> 3-Phosphonooxypyruvate. O-Phospho-L-serine + 2-Oxoglutarate <=> 3-Phosphonooxypyruvate + L-Glutamate (R04173, EC 2.6.1.52). Catalysed by phosphoserine aminotransferase: 6594842.
- Chloroacetaldehyde <=> Chloroacetic acid. Chloroacetaldehyde + NAD+ + H2O <=> Chloroacetic acid + NADH + H+ (R05286, EC 1.2.1.3). Catalysed by aldehyde dehydrogenase (NAD+): 6588193, 6593373, 6593374.
- trans-3-Chloro-2-propene-1-ol <=> trans-3-Chloroallyl aldehyde. trans-3-Chloro-2-propene-1-ol + NAD+ <=> trans-3-Chloroallyl aldehyde + NADH + H+ (R05233, EC 1.1.1.1). Catalysed by alcohol dehydrogenase: 6593284; S-(hydroxymethyl)glutathione dehydrogenase / alcohol dehydrogenase: Fdh.
- trans-3-Chloroallyl aldehyde <=> trans-3-Chloroacrylic acid. trans-3-Chloroallyl aldehyde + H2O <=> trans-3-Chloroacrylic acid + 2 H+ (R05237, EC 1.2.1.3). Catalysed by aldehyde dehydrogenase (NAD+): 6588193, 6593373, 6593374.
- cis-3-Chloro-2-propene-1-ol <=> cis-3-Chloroallyl aldehyde. cis-3-Chloro-2-propene-1-ol + NAD+ <=> cis-3-Chloroallyl aldehyde + NADH + H+ (R05234, EC 1.1.1.1). Catalysed by alcohol dehydrogenase: 6593284; S-(hydroxymethyl)glutathione dehydrogenase / alcohol dehydrogenase: Fdh.
- cis-3-Chloroallyl aldehyde <=> cis-3-Chloroacrylic acid. cis-3-Chloroallyl aldehyde + H2O <=> cis-3-Chloroacrylic acid + 2 H+ (R05238, EC 1.2.1.3). Catalysed by aldehyde dehydrogenase (NAD+): 6588193, 6593373, 6593374.
- 1-Hydroxymethylnaphthalene <=> 1-Naphthaldehyde. 1-Hydroxymethylnaphthalene + NAD+ <=> 1-Naphthaldehyde + NADH + H+ (R06917, EC 1.1.1.1). Catalysed by alcohol dehydrogenase: 6593284; S-(hydroxymethyl)glutathione dehydrogenase / alcohol dehydrogenase: Fdh.
- (2-Naphthyl)methanol <=> 2-Naphthaldehyde. (2-Naphthyl)methanol + NAD+ <=> 2-Naphthaldehyde + NADH + H+ (R06927, EC 1.1.1.1). Catalysed by alcohol dehydrogenase: 6593284; S-(hydroxymethyl)glutathione dehydrogenase / alcohol dehydrogenase: Fdh.

Other genes on the map:
- Amacr (6589491): alpha-methylacyl-CoA racemase [K01796; EC 5.1.99.4]

Modules complete in this genome:
- Pentose phosphate pathway (Pentose phosphate cycle) (M00004)
- Pentose phosphate pathway, oxidative phase, glucose-6P => ribulose-5P (M00006)
- Pentose phosphate pathway, non-oxidative phase, fructose-6P => ribose-5P (M00007)
